# ABC transporters - Xanthomonas sp. CFBP 8445
KEGG pathway xab02010
Organism: Xanthomonas sp. CFBP 8445 (Prokaryotes > Bacteria > other Gammaproteobacteria > Xanthomonas)
Genes are placed on KEGG's reference pathway by orthology. The organism may not use every step.
Only part of this genome's gene assignments is listed here.
Class: Environmental Information Processing > Membrane transport

Interactions and regulation (reference wiring, genes placed by orthology)
  Orthophosphate is linked to pstC (relation type not given).
  Lipopolysaccharide is linked to the complex of lptB + lptG (relation type not given).
  Heme is linked to the complex of ccmA + ccmB (relation type not given).
  Maltose/Maltodextrin is linked to ugpC (relation type not given).
  Galactose oligosaccharide/Cyclomaltodextrin/Maltodextrin is linked to ugpC (relation type not given).
  Melibiose/Raffinose/Isomaltotriose is linked to ugpC (relation type not given).
  Mannitol/D-Sorbitol is linked to ugpC (relation type not given).
  Sucrose/Maltose/alpha,alpha-Trehalose is linked to ugpC (relation type not given).
  Cellobiose is linked to ugpC (relation type not given).
  alpha-1,5-L-Arabinobiose/alpha-1,5-L-Arabinotriose/alpha-1,5-L-Arabinotetraose is linked to ugpC (relation type not given).
  Chitobiose is linked to ugpC (relation type not given).
  D-Glucose/D-Mannose is linked to ugpC (relation type not given).

Genes
  pstC (NUG21_07540): phosphate transport system permease protein [K02037]
  ccmA (NUG21_12340): heme exporter protein A [K02193; EC 7.6.2.5]
  ccmB (NUG21_12345): heme exporter protein B [K02194]
  lptB (NUG21_06940): lipopolysaccharide export system ATP-binding protein [K06861; EC 7.5.2.5]
  ftsX (NUG21_03375): cell division transport system permease protein [K09811]
  ftsE (NUG21_03370): cell division transport system ATP-binding protein [K09812]
  ugpC (NUG21_12220): multiple sugar transport system ATP-binding protein [K10112; EC 7.5.2.-]
  lptG (NUG21_17455): lipopolysaccharide export system permease protein [K11720]
  cydC (NUG21_12395): ATP-binding cassette, subfamily C, bacterial CydC [K16012]
  cydD (NUG21_12400): ATP-binding cassette, subfamily C, bacterial CydD [K16013]
  NUG21_15845: sulfate ABC transporter substrate-binding protein [K23163]
